One subsystem of EMBL GEMs Acidobacterium ailaaui PMMR2, a genome-scale metabolic model of Acidobacterium ailaaui PMMR2: 17 reactions and 6 genes.
The model file names no subsystems; reactions are grouped by the subsystem or pathway that their identifiers have in BiGG, VMH, KEGG or MetaCyc, so a group may be only a fragment of its pathway.

- 3-Oxoadipate [extracellular space] ⇌ 3-Oxoadipate [periplasm]. 3OXOADPt LPAREN ex RPAREN, no gene assigned.
- 4-Hydroxybenzaldehyde [extracellular space] ⇌ 4-Hydroxybenzaldehyde [periplasm]. 4-hydroxybenzaldehyde transport via diffusion (extracellular to periplasm), encoded by WP_044934615.1.
- 4-Hydroxybenzoate [extracellular space] ⇌ 4-Hydroxybenzoate [periplasm]. 4-Hydroxybenzoate transport (extracellular), encoded by WP_044934615.1.
- Arsenate [extracellular space] ⇌ Arsenate [periplasm]. Arsenate transporter (extracellular to periplasm), encoded by WP_044934615.1.
- Benzaldehyde [periplasm] ⇌ Benzaldehyde [extracellular space]. Benzaldehyde transport via diffusion (Extra-organism to periplasm), encoded by WP_044934615.1.
- Fe-enterobactin [extracellular space] + H+ [periplasm] → H+ [cytosol] + Fe-enterobactin [periplasm]. Fe-enterobactin transport via ton system (extracellular), no gene assigned.
- Guanine [extracellular space] ⇌ Guanine [periplasm]. Guanine transport via diffusion (extracellular to periplasm), encoded by WP_044934615.1.
- 4-Hydroxyphenylacetate [extracellular space] ⇌ 4-Hydroxyphenylacetate [periplasm]. 4-hydroxyphenylacetate transport via diffusion (extracellular to periplasm), encoded by WP_026441892.1.
- Isobutyrate [extracellular space] ⇌ Isobutyrate [periplasm]. Isobutyrate transport via diffusion (extracellular to periplasm), encoded by WP_044934615.1.
- KDO(2)-lipid IV(A) [periplasm] → KDO(2)-lipid IV(A) [extracellular space]. KDO(2)-lipid IV A transport via vector (periplasm to extracellular), no gene assigned.
- L-Cysteate [extracellular space] ⇌ L-Cysteate [periplasm]. L-cysteate transport via ABC system  (extracellular to periplasm), encoded by WP_044934615.1.
- Oxalate [extracellular space] ⇌ Oxalate [periplasm]. Oxalate:Formate antiporter (extracellular to periplasm), encoded by WP_044934615.1.
- Toluene [extracellular space] ⇌ Toluene [periplasm]. Toluene  outer membrane porin transport, encoded by WP_044934615.1.
- Novobiocin [extracellular space] ⇌ Novobiocin [periplasm]. Novobiocin transport via diffusion (extracellular to periplasm), spontaneous (no gene).
- H+ [periplasm] + Novobiocin [periplasm] → H+ [cytosol] + Novobiocin [extracellular space]. Novobiocin transport via TolC system, encoded by (WP_026442831.1 and WP_044934307.1 and WP_044934372.1) or (WP_026442831.1 and WP_044934307.1 and WP_049961245.1).
- Rifampin [extracellular space] ⇌ Rifampin [periplasm]. Rifampin transport via diffusion (extracellular to periplasm), spontaneous (no gene).
- H+ [periplasm] + Rifampin [periplasm] → H+ [cytosol] + Rifampin [extracellular space]. Rifampin transport via TolC system, encoded by (WP_026442831.1 and WP_044934307.1 and WP_044934372.1) or (WP_026442831.1 and WP_044934307.1 and WP_049961245.1).

Genes: WP_044934615.1, WP_026441892.1, WP_026442831.1, WP_044934307.1, WP_044934372.1, WP_049961245.1

Subsystem: Transport, Outer Membrane